blankName (saracardoso/Metabolic_Models): Tryptophan metabolism
Organism: Homo sapiens
14 reactions and 19 genes.

1. MAR03164, EC 4.2.1.17
   crotonyl-CoA + H2O => (S)-3-hydroxybutyryl-CoA  (mitochondria)
   Genes: HADHA and EHHADH and ECHS1
   Evidence: PMID 1735445, 8012501, 8188243, 13295248

2. MAR03166, EC 1.1.1.35, 1.1.1.211
   (S)-3-hydroxybutyryl-CoA + NAD+ => acetoacetyl-CoA + H+ + NADH  (mitochondria)
   Genes: HSD17B10 and HADHA and HADH
   Evidence: PMID 10231530, 10329704, 1651711, 1735445, 6773478, 7150615, 8188243, 8687463, 9553139, 8687463, 10231530

3. MAR03885, EC 2.3.1.9
   acetoacetyl-CoA + CoA <=> 2 acetyl-CoA  (mitochondria)
   Genes: ACAT1
   Evidence: PMID 10064897, 10806397, 1121274, 11330060, 15733928, 1679347, 16927236, 17236799, 1735445, 1979337, 3194209, 6131897, 6378901, 7911016, 8241273, 3709573

4. MAR04250
   2-amino-3-carboxymuconate semialdehyde => H+ + H2O + quinolinate  (cytosol)

5. MAR08091, EC 4.1.1.28
   3-hydroxy-L-kynurenine + H+ => 3-hydroxykynurenamine + CO2  (cytosol)
   Genes: DDC

6. MAR08092, EC 1.4.3.4
   3-hydroxykynurenamine + O2 => 4,8-dihydroxyquinoline + H+ + H2O2 + NH3  (cytosol)
   Genes: MAOB or MAOA

7. MAR08563, EC 1.2.1.4, 1.2.1.5
   H2O + indole-3-acetaldehyde + NAD+ => 2 H+ + indoleacetate + NADH  (mitochondria)
   Genes: ALDH2 or ALDH1B1 or ALDH7A1 Closed in the default model.

8. MAR08564, EC 2.6.1.7
   AKG + kynurenine => 4-(2-aminophenyl)-2,4-dioxobutanoate + glutamate  (cytosol)
   Genes: AADAT or KYAT3 or KYAT1 Closed in the default model.

9. MAR08565
   4-(2-aminophenyl)-2,4-dioxobutanoate => 4-hydroxy-2-quinolinecarboxylic acid + H2O  (cytosol) Closed in the default model.

10. MAR08566, EC 1.14.14.1
   H+ + melatonin + NADPH + O2 => 6-hydroxymelatonin + H2O + NADP+  (cytosol)
   Genes: CYP1B1 or CYP1A1 or CYP1A2 or CYP2C19 Closed in the default model.

11. RE2426C, EC 3.4.21.59
   H2O + melatonin <=> 6-hydroxymelatonin + 2 H+  (cytosol)
   Evidence: PMID 12044950

12. RE2439C, EC 2.5.1.18
   4 H+ + 3 melatonin + 4 O2- => 3 formyl-N-acetyl-5-methoxykynurenamine + 2 H2O  (cytosol)
   Evidence: PMID 12044950

13. RE2601C, EC 3.4.15.1
   H2O + melatonin => H+ + melatonin radical  (cytosol)
   Evidence: PMID 12044950 Closed in the default model.

14. RE2746C
   melatonin radical => cyclic-3-hydroxymelatonin + H+  (cytosol)
   Evidence: PMID 12044950 Closed in the default model.